bin10.mdl (vicru93/Community-scale-metabolic-modelling-in-AD): Glyoxylate and dicarboxylate metabolism
Organism: an organism or community that the file does not name
5 reactions and 9 genes.
The model file names no subsystems; reactions are grouped by the subsystem or pathway that their identifiers have in BiGG, VMH, KEGG or MetaCyc, so a group may be only a fragment of its pathway.

- Tartrate -> H2O + Oxaloacetate in the cytosol. (R,R)-tartrate hydro-lyase (oxaloacetate-forming) (EC 4.2.1.32), encoded by bin10.fa_assembly.RAST.CDS.541 and bin10.fa_assembly.RAST.CDS.542.
- H2O + 2-Phosphoglycolate -> Phosphate + Glycolate in the cytosol. 2-Phosphoglycolate phosphohydrolase (EC 3.1.3.18), encoded by bin10.fa_assembly.RAST.CDS.1334_mRNA and bin10.fa_assembly.RAST.CDS.1334.
- O2 + Glycolate -> H2O2 + Glyoxalate in the cytosol. Glycolate:oxygen 2-oxidoreductase (EC 1.1.3.15), encoded by bin10.fa_assembly.RAST.CDS.1530.
- H2O + NAD + Glyoxalate <-> NADH + 2 H+ + Oxalate in the cytosol. aldehyde dehydrogenase (glyoxylate, NAD), encoded by bin10.fa_assembly.RAST.CDS.1175 and bin10.fa_assembly.RAST.CDS.1543 and bin10.fa_assembly.RAST.CDS.1175_mRNA and bin10.fa_assembly.RAST.CDS.1543_mRNA.
- H2O + NAD + Glycolaldehyde -> NADH + 2 H+ + Glycolate in the cytosol. glycolaldehyde:NAD+ oxidoreductase (EC 1.2.1.21), no gene assigned.